A KEGG organism pathway
Organism: Thermomonas brevis (Prokaryotes > Bacteria > other Gammaproteobacteria > Thermomonas)
Derived from the reference map by orthology, which does not show that the pathway is active here.

Reaction sequence 1:
1. Sulfate => Adenylyl sulfate. ATP + Sulfate <=> Diphosphate + Adenylyl sulfate (R00529, EC 2.7.7.4). Catalysed by bifunctional enzyme CysN/CysC: cysN (H9L17_02090); sulfate adenylyltransferase subunit 2: cysD (H9L17_02095).
2. Adenylyl sulfate => 3'-Phosphoadenylyl sulfate. ATP + Adenylyl sulfate <=> ADP + 3'-Phosphoadenylyl sulfate (R00509, EC 2.7.1.25). Catalysed by bifunctional enzyme CysN/CysC: cysN.
3. 3'-Phosphoadenylyl sulfate => Sulfite. Thioredoxin + 3'-Phosphoadenylyl sulfate <=> Thioredoxin disulfide + Sulfite + Adenosine 3',5'-bisphosphate (R02021, EC 1.8.4.8). Catalysed by phosphoadenosine phosphosulfate reductase: H9L17_12875.
4. Sulfite => Hydrogen sulfide. Hydrogen sulfide + 3 NADP+ + 3 H2O <=> Sulfite + 3 NADPH + 3 H+ (R00858, EC 1.8.1.2). Catalysed by sulfite reductase (NADPH) flavoprotein alpha-component: H9L17_02890, H9L17_12885; sulfite reductase (NADPH) hemoprotein beta-component: cysI (H9L17_12880).

Further reactions:
* Hydrogen sulfide => L-Cysteine. O-Acetyl-L-serine + Hydrogen sulfide <=> L-Cysteine + Acetate (R00897, EC 2.5.1.47). Catalysed by cysteine synthase: H9L17_03660, cysK (H9L17_12860).

The pathway described above: Sulfur cycle - Thermomonas brevis
KEGG pathway tbv01320
Class: Pathway map

Sulfur is one of the six most common chemical elements CHNOPS that constitute living organisms. This map shows a biogeochemical cycle of sulfur compounds and how different microorganisms are responsible for chemical transformations under different environments including atmospheric, hydrospheric and lithospheric environments. Details of chemical reactions and responsible enzymes are shown in map00920 for Sulfur metabolism. Here chemical transformations are represented by KEGG modules, including sulfur reduction from elemental sulfur to hydrogen sulfide by sulfur-reducing bacteria and archaea, sulfide oxidation from hydrogen sulfide to elemental sulfur by sulfur-oxidizing phototrophs, sulfur oxidataion from thiosulfate to sulfate by sulfur-oxidizing chemotrophs, dissimilatory sulfate reduction by sulfate-reducing bacteria and archaea, and assimilatory sulfate reduction by both prokaryotes and eukaryotes excluding animals.

Modules complete in this genome:
* Assimilatory sulfate reduction, sulfate => H2S (M00176)
